Inorganic Ion Transport and Metabolism in Pseudomonas putida KT2440
Subsystem of Published model iJN746, a genome-scale metabolic model of Pseudomonas putida KT2440. It holds 14 reactions and 23 genes.
The model file names no subsystems; reactions are grouped by the subsystem or pathway that their identifiers have in BiGG, VMH, KEGG or MetaCyc, so a group may be only a fragment of its pathway.

reaction | equation | compartment | EC | gene rule | PMID
cobalt transport in via permease (no H+) | Co2+ [periplasm] → Co2+ [cytosol] | several | - | PP_2955 | -
FMNH2-dependent monooxygenase | Reduced FMN + Isethionic acid + O2 → FMN + Glycolaldehyde + H2O + H+ + Sulfite | cytosol | 1.14.14.5 | PP_0238 | -
FMNH2-dependent monooxygenase (methanesulfonate) | Reduced FMN + methanesulfonate + O2 → Formaldehyde + FMN + H2O + H+ + Sulfite | cytosol | 1.14.14.34, 1.14.14.5, 1.14.14. | PP_0238 | -
FMNH2-dependent monooxygenase (ethanesulfonate) | ethanesulfonate + Reduced FMN + O2 → Acetaldehyde + FMN + H2O + H+ + Sulfite | cytosol | - | PP_0238 | -
sodium proton antiporter (H:NA is 1.5) (periplasm) | 3 H+ [periplasm] + 2 Sodium [cytosol] → 3 H+ [cytosol] + 2 Sodium [periplasm] | several | - | PP_4031 | -
sodium proton antiporter (H:NA is 2) (periplasm) | 2 H+ [periplasm] + Sodium [cytosol] → 2 H+ [cytosol] + Sodium [periplasm] | several | - | PP_1132 | -
ammonia reversible transport (periplasm) | Ammonium [periplasm] ⇌ Ammonium [cytosol] | several | - | PP_5233 | -
nickel transport via ABC system (uptake, periplasm) | ATP [cytosol] + H2O [cytosol] + nickel [periplasm] → ADP [cytosol] + H+ [cytosol] + nickel [cytosol] + Phosphate [cytosol] | several | 3.6.3.24 | PP_3345 and PP_3342 and PP_3344 and PP_3343 and PP_3346 | -
nitrite transport in via proton symport, reversible (periplasm) | H+ [periplasm] + Nitrite [periplasm] ⇌ H+ [cytosol] + Nitrite [cytosol] | several | - | PP_1156 | -
o2 transport via diffusion (periplasm) | O2 [periplasm] ⇌ O2 [cytosol] | several | - | - | -
phosphate reversible transport via symport (periplasm) | H+ [periplasm] + Phosphate [periplasm] ⇌ H+ [cytosol] + Phosphate [cytosol] | several | - | - | -
phosphate transport via ABC system (uptake, periplasm) | ATP [cytosol] + H2O [cytosol] + Phosphate [periplasm] → ADP [cytosol] + H+ [cytosol] + 2 Phosphate [cytosol] | several | 3.6.3.27 | (PP_2657 and PP_2659 and PP_2656 and PP_2658) or (PP_5326 and PP_5328 and PP_5329 and PP_5327) | -
sulfate transport via ABC system (periplasm) | ATP [cytosol] + H2O [cytosol] + Sulfate [periplasm] → ADP [cytosol] + H+ [cytosol] + Phosphate [cytosol] + Sulfate [cytosol] | several | 3.6.3.25 | PP_5171 and PP_5168 and PP_5170 and PP_5169 | -
thiosulfate transport via ABC system (periplasm) | ATP [cytosol] + H2O [cytosol] + Thiosulfate [periplasm] → ADP [cytosol] + H+ [cytosol] + Phosphate [cytosol] + Thiosulfate [cytosol] | several | 3.6.3.25 | PP_5171 and PP_5168 and PP_5170 and PP_5169 | -

Genes: PP_2955, PP_0238, PP_4031, PP_1132, PP_5233, PP_3345, PP_3342, PP_3344, PP_3343, PP_3346, PP_1156, PP_2657, PP_2659, PP_2656, PP_2658, PP_5326, PP_5328, PP_5329, PP_5327, PP_5171, PP_5168, PP_5170, PP_5169